Pathway: Metabolic pathways - Synechococcus sp. NB0720_010 (part 3 of 4)
KEGG pathway syno01100
Organism: Synechococcus sp. NB0720_010 (Prokaryotes > Bacteria > Cyanobacteriota > Synechococcus)
Derived from the reference map by orthology, which does not show that the pathway is active here.
Only part of this genome's gene assignments is listed here.

[Threonine biosynthesis, aspartate => homoserine => threonine (module M00018, partly present)]
5) O-Phospho-L-homoserine <=> L-Threonine. O-Phospho-L-homoserine + H2O <=> L-Threonine + Orthophosphate (R01466, EC 4.2.3.1). Catalysed by threonine synthase: thrC (LY254_02695), thrC (LY254_07855).

[Guanine ribonucleotide degradation, GMP => Urate (module M00959, partly present)]
1) GMP <=> Guanosine. GMP + H2O <=> Guanosine + Orthophosphate (R01227, EC 3.1.3.5). Catalysed by 5'/3'-nucleotidase: surE.
2) Guanosine <=> Guanine. Guanosine + Orthophosphate <=> Guanine + alpha-D-Ribose 1-phosphate (R02147, EC 2.4.2.1). Catalysed by purine-nucleoside/S-methyl-5'-thioadenosine phosphorylase / adenosine deaminase: pgeF.
3) Guanine <=> Xanthine. Reaction R01676.
4) Xanthine <=> Urate. Reaction R02103 or R02107.

[CDP-Abe biosynthesis, Glc-1P => CDP-Abe (module M01030, partly present)]
1) D-Glucose 1-phosphate <=> CDP-glucose. CTP + D-Glucose 1-phosphate <=> Diphosphate + CDP-glucose (R00956, EC 2.7.7.33). Catalysed by glucose-1-phosphate cytidylyltransferase: rfbF (LY254_07420).
2) CDP-glucose <=> CDP-4-dehydro-6-deoxy-D-glucose. CDP-glucose <=> CDP-4-dehydro-6-deoxy-D-glucose + H2O (R02426, EC 4.2.1.45). Catalysed by CDP-glucose 4,6-dehydratase: rfbG (LY254_07415).
3) CDP-4-dehydro-6-deoxy-D-glucose <=> CDP-4-dehydro-3,6-dideoxy-D-glucose. Reaction R03391 or R03392.
4) CDP-4-dehydro-3,6-dideoxy-D-glucose <=> CDP-abequose. Reaction R08711.

[Further reactions]
* Acetyl-CoA <=> Malonyl-CoA. ATP + Acetyl-CoA + HCO3- <=> ADP + Orthophosphate + Malonyl-CoA (R00742, EC 6.4.1.2). Catalysed by acetyl-CoA carboxylase, biotin carboxylase subunit: accC (LY254_05575); acetyl-CoA carboxylase carboxyl transferase subunit beta: accD (LY254_02670); acetyl-CoA carboxylase biotin carboxyl carrier protein: accB (LY254_08345).
* Succinate <=> Fumarate. Quinone + Succinate <=> Hydroquinone + Fumarate (R02164, EC 1.3.5.1). Catalysed by succinate dehydrogenase flavoprotein subunit: LY254_12240.
* Fumarate <=> (S)-Malate. (S)-Malate <=> Fumarate + H2O (R01082, EC 4.2.1.2). Catalysed by fumarate hydratase, class II: fumC (LY254_02605).
* Malonyl-CoA + Acyl-carrier protein <=> Malonyl-[acyl-carrier protein]. Malonyl-CoA + Acyl-carrier protein <=> CoA + Malonyl-[acyl-carrier protein] (R01626, EC 2.3.1.39). Catalysed by [acyl-carrier-protein] S-malonyltransferase: fabD (LY254_09890).
* Phosphoenolpyruvate <=> Oxaloacetate. Orthophosphate + Oxaloacetate <=> H2O + Phosphoenolpyruvate + CO2 (R00345, EC 4.1.1.31). Catalysed by phosphoenolpyruvate carboxylase: ppc (LY254_06365).
* 7,8-Dihydroneopterin <=> 6-(Hydroxymethyl)-7,8-dihydropterin. 7,8-Dihydroneopterin <=> Glycolaldehyde + 6-(Hydroxymethyl)-7,8-dihydropterin (R03504, EC 4.1.2.25). Catalysed by 7,8-dihydroneopterin aldolase/epimerase/oxygenase: folB (LY254_00700).
* 6-(Hydroxymethyl)-7,8-dihydropterin <=> 6-Hydroxymethyl-7,8-dihydropterin diphosphate. ATP + 6-(Hydroxymethyl)-7,8-dihydropterin <=> AMP + 6-Hydroxymethyl-7,8-dihydropterin diphosphate (R03503, EC 2.7.6.3). Catalysed by 2-amino-4-hydroxy-6-hydroxymethyldihydropteridine diphosphokinase: folK (LY254_07240).
* 6-(Hydroxymethyl)-7,8-dihydropterin <=> Dihydropteroate. 6-(Hydroxymethyl)-7,8-dihydropterin + 4-Aminobenzoate <=> Dihydropteroate + H2O (R03066, EC 2.5.1.15). Catalysed by dihydropteroate synthase: folP (LY254_03075).
* 6-Hydroxymethyl-7,8-dihydropterin diphosphate <=> Dihydropteroate. 6-Hydroxymethyl-7,8-dihydropterin diphosphate + 4-Aminobenzoate <=> Diphosphate + Dihydropteroate (R03067, EC 2.5.1.15). Catalysed by dihydropteroate synthase: folP.
* Uroporphyrinogen III <=> Precorrin 2. 2 S-Adenosyl-L-methionine + Uroporphyrinogen III <=> 2 S-Adenosyl-L-homocysteine + Precorrin 2 (R03194, EC 2.1.1.107). Catalysed by uroporphyrin-III C-methyltransferase: cobA (LY254_08830).
* Cobalt-factor III <=> Cobalt-precorrin 4. S-Adenosyl-L-methionine + Cobalt-factor III + Reduced acceptor <=> S-Adenosyl-L-homocysteine + Cobalt-precorrin 4 + Acceptor (R11580, EC 2.1.1.272). Catalysed by cobalt-precorrin 5A hydrolase / cobalt-factor III methyltransferase / precorrin-3B C17-methyltransferase: cobJ (LY254_06645).
* Cobalt-precorrin 4 <=> Cobalt-precorrin 5A. Cobalt-precorrin 4 + S-Adenosyl-L-methionine <=> Cobalt-precorrin 5A + S-Adenosyl-L-homocysteine (R05810, EC 2.1.1.271). Catalysed by precorrin-4/cobalt-precorrin-4 C11-methyltransferase: cobM (LY254_04635).
* Cobalt-precorrin 5A <=> Cobalt-precorrin 5B. Cobalt-precorrin 5A + H2O <=> Cobalt-precorrin 5B + Acetaldehyde (R07772, EC 3.7.1.12). Catalysed by cobalt-precorrin 5A hydrolase / cobalt-factor III methyltransferase / precorrin-3B C17-methyltransferase: cobJ.
* Cobalt-precorrin 5B <=> Cobalt-precorrin 6. Cobalt-precorrin 5B + S-Adenosyl-L-methionine <=> Cobalt-precorrin 6 + S-Adenosyl-L-homocysteine (R07773, EC 2.1.1.195). Catalysed by cobalt-precorrin-5B (C1)-methyltransferase: cbiD (LY254_08420).
* Cobalt-dihydro-precorrin 6 <=> Cobalt-precorrin 7. Cobalt-dihydro-precorrin 6 + S-Adenosyl-L-methionine <=> Cobalt-precorrin 7 + S-Adenosyl-L-homocysteine + CO2 (R07774, EC 2.1.1.196). Catalysed by precorrin-6B C5,15-methyltransferase / cobalt-precorrin-6B C5,C15-methyltransferase: cbiE (LY254_11375); cobalt-precorrin-6B (C15)-methyltransferase: cbiT (LY254_04090).
* Cobalt-precorrin 7 <=> Cobalt-precorrin 8. Cobalt-precorrin 7 + S-Adenosyl-L-methionine <=> Cobalt-precorrin 8 + S-Adenosyl-L-homocysteine (R07775, EC 2.1.1.289). Catalysed by precorrin-6B C5,15-methyltransferase / cobalt-precorrin-6B C5,C15-methyltransferase: cbiE.
* Isochorismate <=> 2-Succinyl-5-enolpyruvyl-6-hydroxy-3-cyclohexene-1-carboxylate. Isochorismate + 2-Oxoglutarate <=> 2-Succinyl-5-enolpyruvyl-6-hydroxy-3-cyclohexene-1-carboxylate + CO2 (R08165, EC 2.2.1.9). Catalysed by 2-succinyl-5-enolpyruvyl-6-hydroxy-3-cyclohexene-1-carboxylate synthase: menD (LY254_00830).
* (1R,6R)-6-Hydroxy-2-succinylcyclohexa-2,4-diene-1-carboxylate <=> 2-Succinylbenzoate. 2-Succinylbenzoate + H2O <=> (1R,6R)-6-Hydroxy-2-succinylcyclohexa-2,4-diene-1-carboxylate (R04031, EC 4.2.1.113). Catalysed by o-succinylbenzoate synthase: menC (LY254_09555).
* 2-Succinylbenzoyl-CoA <=> 1,4-Dihydroxy-2-naphthoyl-CoA. 2-Succinylbenzoyl-CoA <=> 1,4-Dihydroxy-2-naphthoyl-CoA + H2O (R07263, EC 4.1.3.36). Catalysed by naphthoate synthase: menB (LY254_00835).
* 2-Carboxy-1,4-naphthoquinone + Phytyl diphosphate <=> 2-Phytyl-1,4-naphthoquinone. Phytyl diphosphate + 2-Carboxy-1,4-naphthoquinone <=> 2-Phytyl-1,4-naphthoquinone + Diphosphate + CO2 (R12255, EC 2.5.1.130). Catalysed by 2-carboxy-1,4-naphthoquinone phytyltransferase: menA (LY254_09550).
* Demethylphylloquinol <=> Phylloquinol. Demethylphylloquinol + S-Adenosyl-L-methionine <=> Phylloquinol + S-Adenosyl-L-homocysteine (R04994, EC 2.1.1.329). Catalysed by demethylphylloquinol methyltransferase: ubiE (LY254_05260).
* Precorrin 3B <=> Precorrin 4. S-Adenosyl-L-methionine + Precorrin 3B <=> S-Adenosyl-L-homocysteine + Precorrin 4 (R05180, EC 2.1.1.131). Catalysed by cobalt-precorrin 5A hydrolase / cobalt-factor III methyltransferase / precorrin-3B C17-methyltransferase: cobJ.
* Precorrin 4 <=> Precorrin 5. S-Adenosyl-L-methionine + Precorrin 4 <=> S-Adenosyl-L-homocysteine + Precorrin 5 (R05181, EC 2.1.1.133). Catalysed by precorrin-4/cobalt-precorrin-4 C11-methyltransferase: cobM.
* Precorrin 6Y <=> Precorrin 8X. 2 S-Adenosyl-L-methionine + Precorrin 6Y <=> 2 S-Adenosyl-L-homocysteine + Precorrin 8X + CO2 (R05149, EC 2.1.1.132). Catalysed by precorrin-6B C5,15-methyltransferase / cobalt-precorrin-6B C5,C15-methyltransferase: cbiE.
* Hydrogenobyrinate a,c diamide <=> Cob(II)yrinate a,c diamide. Hydrogenobyrinate a,c diamide + Cobalt ion + ATP + H2O <=> Cob(II)yrinate a,c diamide + Orthophosphate + ADP + H+ (R05227, EC 6.6.1.2). Catalysed by cobaltochelatase CobN: cobN (LY254_01760).
* L-Serine <=> Hydroxypyruvate. L-Serine + Glyoxylate <=> Hydroxypyruvate + Glycine (R00588, EC 2.6.1.45). Catalysed by alanine-glyoxylate transaminase / serine-glyoxylate transaminase / serine-pyruvate transaminase: LY254_01200.
* UDP-N-acetyl-alpha-D-glucosamine <=> UDP-3-O-(3-hydroxytetradecanoyl)-N-acetylglucosamine. (3R)-3-Hydroxytetradecanoyl-[acyl-carrier protein] + UDP-N-acetyl-alpha-D-glucosamine <=> Acyl-carrier protein + UDP-3-O-(3-hydroxytetradecanoyl)-N-acetylglucosamine (R04567, EC 2.3.1.129). Catalysed by UDP-N-acetylglucosamine acyltransferase: lpxA (LY254_11150).
* UDP-3-O-(3-hydroxytetradecanoyl)-N-acetylglucosamine <=> UDP-3-O-(3-hydroxytetradecanoyl)-D-glucosamine. UDP-3-O-(3-hydroxytetradecanoyl)-N-acetylglucosamine + H2O <=> UDP-3-O-(3-hydroxytetradecanoyl)-D-glucosamine + Acetate (R04587, EC 3.5.1.108). Catalysed by UDP-3-O-[3-hydroxymyristoyl] N-acetylglucosamine deacetylase: lpxC (LY254_11140).
* UDP-3-O-(3-hydroxytetradecanoyl)-D-glucosamine <=> UDP-2,3-bis(3-hydroxytetradecanoyl)glucosamine. UDP-3-O-(3-hydroxytetradecanoyl)-D-glucosamine + (3R)-3-Hydroxytetradecanoyl-[acyl-carrier protein] <=> UDP-2,3-bis(3-hydroxytetradecanoyl)glucosamine + Acyl-carrier protein (R04550, EC 2.3.1.191). Catalysed by UDP-3-O-[3-hydroxymyristoyl] glucosamine N-acyltransferase: lpxD (LY254_02645).
* UDP-2,3-bis(3-hydroxytetradecanoyl)glucosamine + Lipid X <=> Lipid A disaccharide. UDP-2,3-bis(3-hydroxytetradecanoyl)glucosamine + Lipid X <=> UDP + Lipid A disaccharide (R04606, EC 2.4.1.182). Catalysed by lipid-A-disaccharide synthase: lpxB (LY254_11155).
* D-Ribulose 1,5-bisphosphate <=> 2-Phosphoglycolate + 3-Phospho-D-glycerate. D-Ribulose 1,5-bisphosphate + Oxygen <=> 3-Phospho-D-glycerate + 2-Phosphoglycolate (R03140, EC 4.1.1.39). Catalysed by ribulose-bisphosphate carboxylase small chain: LY254_00070.
* Glycolate + Oxygen <=> Glyoxylate + Hydrogen peroxide (R00475, EC 1.1.3.15). Catalysed by glycolate dehydrogenase FAD-linked subunit: LY254_12015; glycolate dehydrogenase FAD-binding subunit: LY254_07750.
* Glyoxylate + L-Glutamate <=> 2-Oxoglutarate + Glycine. Glycine + 2-Oxoglutarate <=> Glyoxylate + L-Glutamate (R00372, EC 2.6.1.44). Catalysed by alanine-glyoxylate transaminase / serine-glyoxylate transaminase / serine-pyruvate transaminase: LY254_01200.
* Glyoxylate <=> Glycine. L-Alanine + Glyoxylate <=> Pyruvate + Glycine (R00369, EC 2.6.1.44). Catalysed by alanine-glyoxylate transaminase / serine-glyoxylate transaminase / serine-pyruvate transaminase: LY254_01200.
* D-Ribulose 1-phosphate <=> Glycerone phosphate. D-Ribulose 1-phosphate <=> Glycerone phosphate + Glycolaldehyde (R12696, EC 4.1.2.17). Catalysed by L-fuculose-phosphate aldolase: LY254_05660.
* GTP <=> 2,5-Diamino-6-(5-phospho-D-ribosylamino)pyrimidin-4(3H)-one. GTP + 4 H2O <=> Formate + 2,5-Diamino-6-(5-phospho-D-ribosylamino)pyrimidin-4(3H)-one + 2 Orthophosphate (R00425, EC 3.5.4.25). Catalysed by 3,4-dihydroxy 2-butanone 4-phosphate synthase / GTP cyclohydrolase II: ribA (LY254_01880).
* 2,5-Diamino-6-(5-phospho-D-ribosylamino)pyrimidin-4(3H)-one <=> 5-Amino-6-(5'-phosphoribosylamino)uracil. 2,5-Diamino-6-(5-phospho-D-ribosylamino)pyrimidin-4(3H)-one + H2O <=> 5-Amino-6-(5'-phosphoribosylamino)uracil + Ammonia (R03459, EC 3.5.4.26). Catalysed by diaminohydroxyphosphoribosylaminopyrimidine deaminase / 5-amino-6-(5-phosphoribosylamino)uracil reductase: ribD (LY254_11355).
* 5-Amino-6-(5'-phosphoribosylamino)uracil <=> 5-Amino-6-(5'-phospho-D-ribitylamino)uracil. 5-Amino-6-(5'-phospho-D-ribitylamino)uracil + NADP+ <=> 5-Amino-6-(5'-phosphoribosylamino)uracil + NADPH + H+ (R03458, EC 1.1.1.193). Catalysed by diaminohydroxyphosphoribosylaminopyrimidine deaminase / 5-amino-6-(5-phosphoribosylamino)uracil reductase: ribD.
* D-Ribulose 5-phosphate <=> L-3,4-Dihydroxybutan-2-one 4-phosphate. D-Ribulose 5-phosphate <=> L-3,4-Dihydroxybutan-2-one 4-phosphate + Formate (R07281, EC 4.1.99.12). Catalysed by 3,4-dihydroxy 2-butanone 4-phosphate synthase / GTP cyclohydrolase II: ribA.
* 5-Amino-6-(1-D-ribitylamino)uracil + L-3,4-Dihydroxybutan-2-one 4-phosphate <=> 6,7-Dimethyl-8-(D-ribityl)lumazine. 5-Amino-6-(1-D-ribitylamino)uracil + L-3,4-Dihydroxybutan-2-one 4-phosphate <=> 6,7-Dimethyl-8-(D-ribityl)lumazine + 2 H2O + Orthophosphate (R04457, EC 2.5.1.78). Catalysed by 6,7-dimethyl-8-ribityllumazine synthase: ribH (LY254_07910).
* 1-Deoxy-D-xylulose 5-phosphate + Iminoglycine + Thiocarboxy-[sulfur-carrier protein] <=> 2-[(2R,5Z)-2-Carboxy-4-methylthiazol-5(2H)-ylidene]ethyl phosphate. 1-Deoxy-D-xylulose 5-phosphate + Iminoglycine + Thiocarboxy-[sulfur-carrier protein] <=> 2-[(2R,5Z)-2-Carboxy-4-methylthiazol-5(2H)-ylidene]ethyl phosphate + Sulfur-carrier protein + 2 H2O (R10247, EC 2.8.1.10). Catalysed by thiazole synthase: LY254_08485.
* Aminoimidazole ribotide <=> 4-Amino-2-methyl-5-(phosphooxymethyl)pyrimidine. Aminoimidazole ribotide + S-Adenosyl-L-methionine <=> 4-Amino-2-methyl-5-(phosphooxymethyl)pyrimidine + 5'-Deoxyadenosine + L-Methionine + Formate + CO (R03472, EC 4.1.99.17). Catalysed by phosphomethylpyrimidine synthase: thiC (LY254_08135).
* Thiamin monophosphate <=> Thiamin diphosphate. ATP + Thiamin monophosphate <=> ADP + Thiamin diphosphate (R00617, EC 2.7.4.16). Catalysed by thiamine-monophosphate kinase: thiL (LY254_08330).
* Chorismate <=> 4-Hydroxybenzoate. 4-Hydroxybenzoate + Pyruvate <=> Chorismate (R01302, EC 4.1.3.40). Catalysed by chorismate lyase: LY254_09080.
* 2-Polyprenyl-6-methoxyphenol <=> 2-Methoxy-6-all-trans-polyprenyl-1,4-benzoquinol. 2-Polyprenyl-6-methoxyphenol + Oxygen <=> 2-Methoxy-6-all-trans-polyprenyl-1,4-benzoquinol + H2O (R12658, EC 1.14.13.-). Catalysed by 2-octaprenyl-6-methoxyphenol hydroxylase: LY254_03020.
* N-Succinyl-2-L-amino-6-oxoheptanedioate <=> N-Succinyl-LL-2,6-diaminoheptanedioate. N-Succinyl-LL-2,6-diaminoheptanedioate + 2-Oxoglutarate <=> N-Succinyl-2-L-amino-6-oxoheptanedioate + L-Glutamate (R04475, EC 2.6.1.17). Catalysed by acetylornithine/N-succinyldiaminopimelate aminotransferase: LY254_05005.
* L-Homocysteine <=> L-Methionine. 5-Methyltetrahydrofolate + L-Homocysteine <=> Tetrahydrofolate + L-Methionine (R00946, EC 2.1.1.13). Catalysed by 5-methyltetrahydrofolate--homocysteine methyltransferase: metH (LY254_01750).
* Adenosyl cobyrinate hexaamide <=> Adenosyl cobinamide. ATP + Adenosyl cobyrinate hexaamide + (R)-1-Aminopropan-2-ol <=> ADP + Orthophosphate + Adenosyl cobinamide (R07302, EC 6.3.1.10). Catalysed by adenosylcobinamide-phosphate synthase: cbiB (LY254_05110).
* Adenosyl cobinamide <=> Adenosyl cobinamide phosphate. Adenosyl cobinamide + ATP <=> Adenosyl cobinamide phosphate + ADP (R05221, EC 2.7.1.156). Catalysed by adenosylcobinamide kinase / adenosylcobinamide-phosphate guanylyltransferase: cobU (LY254_01630).
* Adenosyl cobinamide <=> Adenosyl cobinamide phosphate. Adenosyl cobinamide + GTP <=> Adenosyl cobinamide phosphate + GDP (R06558, EC 2.7.1.156). Catalysed by adenosylcobinamide kinase / adenosylcobinamide-phosphate guanylyltransferase: cobU.
* Adenosyl cobyrinate hexaamide <=> Adenosyl cobinamide phosphate. Adenosyl cobyrinate hexaamide + D-1-Aminopropan-2-ol O-phosphate + ATP <=> Adenosyl cobinamide phosphate + ADP + Orthophosphate (R06529, EC 6.3.1.10). Catalysed by adenosylcobinamide-phosphate synthase: cbiB.
* Adenosyl cobinamide phosphate <=> Adenosine-GDP-cobinamide. Adenosyl cobinamide phosphate + GTP <=> Adenosine-GDP-cobinamide + Diphosphate (R05222, EC 2.7.7.62). Catalysed by adenosylcobinamide kinase / adenosylcobinamide-phosphate guanylyltransferase: cobU.
* Coproporphyrin III <=> Fe-coproporphyrin III. Fe-coproporphyrin III + 2 H+ <=> Coproporphyrin III + Fe2+ (R11329, EC 4.99.1.9). Catalysed by protoporphyrin/coproporphyrin ferrochelatase: hemH.
* (Z)-But-2-ene-1,2,3-tricarboxylate <=> (2S,3R)-3-Hydroxybutane-1,2,3-tricarboxylate. (2S,3R)-3-Hydroxybutane-1,2,3-tricarboxylate <=> (Z)-But-2-ene-1,2,3-tricarboxylate + H2O (R04425, EC 4.2.1.99). Catalysed by aconitate hydratase 2 / 2-methylisocitrate dehydratase: acnB.
* (S)-Malate <=> Oxaloacetate. (S)-Malate + Quinone <=> Oxaloacetate + Hydroquinone (R00361, EC 1.1.5.4). Catalysed by malate dehydrogenase (quinone): mqo (LY254_05425).
* Enzyme N6-(dihydrolipoyl)lysine <=> Enzyme N6-(lipoyl)lysine. Enzyme N6-(dihydrolipoyl)lysine + NAD+ <=> Enzyme N6-(lipoyl)lysine + NADH + H+ (R07618, EC 1.8.1.4). Catalysed by dihydrolipoyl dehydrogenase: lpdA.
* Oxaloacetate <=> L-Aspartate. L-Aspartate + 2-Oxoglutarate <=> Oxaloacetate + L-Glutamate (R00355, EC 2.6.1.1). Catalysed by aspartate aminotransferase: LY254_02860.
* Anthraniloyl-CoA <=> 2-Methylquinolin-4-ol. Anthraniloyl-CoA + 2 Malonyl-CoA <=> 2-Methylquinolin-4-ol + 3 CO2 + 3 CoA (R12049, EC 2.3.1.-). Catalysed by acyl carrier protein: acpP (LY254_08150).
* Indoleglycerol phosphate <=> Indole. Indoleglycerol phosphate <=> Indole + D-Glyceraldehyde 3-phosphate (R02340, EC 4.2.1.20). Catalysed by tryptophan synthase alpha chain: trpA (LY254_12215).
* 3-Methyl-2-oxobutanoic acid <=> 2-Dehydropantoate. 5,10-Methylenetetrahydrofolate + 3-Methyl-2-oxobutanoic acid + H2O <=> Tetrahydrofolate + 2-Dehydropantoate (R01226, EC 2.1.2.11). Catalysed by 3-methyl-2-oxobutanoate hydroxymethyltransferase: panB (LY254_05080).
* Pantetheine 4'-phosphate <=> Dephospho-CoA. ATP + Pantetheine 4'-phosphate <=> Diphosphate + Dephospho-CoA (R03035, EC 2.7.7.3). Catalysed by pantetheine-phosphate adenylyltransferase: coaD (LY254_01800).
* 2-Dehydro-3-deoxy-D-arabino-heptonate 7-phosphate <=> 3-Dehydroquinate. 2-Dehydro-3-deoxy-D-arabino-heptonate 7-phosphate <=> 3-Dehydroquinate + Orthophosphate (R03083, EC 4.2.3.4). Catalysed by 3-dehydroquinate synthase: aroB (LY254_02445).
* 3-Dehydroquinate <=> 3-Dehydroshikimate. 3-Dehydroquinate <=> 3-Dehydroshikimate + H2O (R03084, EC 4.2.1.10). Catalysed by 3-dehydroquinate dehydratase II: aroQ (LY254_10285).
* Shikimate 3-phosphate <=> 5-O-(1-Carboxyvinyl)-3-phosphoshikimate. Phosphoenolpyruvate + Shikimate 3-phosphate <=> Orthophosphate + 5-O-(1-Carboxyvinyl)-3-phosphoshikimate (R03460, EC 2.5.1.19). Catalysed by 3-phosphoshikimate 1-carboxyvinyltransferase: aroA (LY254_00875).
* 5-O-(1-Carboxyvinyl)-3-phosphoshikimate <=> Chorismate. 5-O-(1-Carboxyvinyl)-3-phosphoshikimate <=> Chorismate + Orthophosphate (R01714, EC 4.2.3.5). Catalysed by chorismate synthase: aroC (LY254_06775).
* Acetate <=> Acetyl-CoA. ATP + Acetate + CoA <=> AMP + Diphosphate + Acetyl-CoA (R00235, EC 6.2.1.1). Catalysed by acetyl-CoA synthetase: acs (LY254_00925).
* L-Gulonate <=> L-Gulono-1,4-lactone. L-Gulono-1,4-lactone + H2O <=> L-Gulonate (R02933, EC 3.1.1.17). Catalysed by gluconolactonase: LY254_12300.
* 10-Formyltetrahydrofolate <=> 5,10-Methenyltetrahydrofolate. 5,10-Methenyltetrahydrofolate + H2O <=> 10-Formyltetrahydrofolate + H+ (R01655, EC 3.5.4.9). Catalysed by methylenetetrahydrofolate dehydrogenase (NADP+) / methenyltetrahydrofolate cyclohydrolase: folD (LY254_04295).
* 5,10-Methenyltetrahydrofolate <=> 5,10-Methylenetetrahydrofolate. 5,10-Methylenetetrahydrofolate + NADP+ <=> 5,10-Methenyltetrahydrofolate + NADPH (R01220, EC 1.5.1.5). Catalysed by methylenetetrahydrofolate dehydrogenase (NADP+) / methenyltetrahydrofolate cyclohydrolase: folD.
* O-Phospho-4-hydroxy-L-threonine <=> 2-Amino-3-oxo-4-phosphonooxybutyrate. O-Phospho-4-hydroxy-L-threonine + NAD+ <=> 2-Amino-3-oxo-4-phosphonooxybutyrate + NADH + H+ (R05681, EC 1.1.1.262). Catalysed by 4-hydroxythreonine-4-phosphate dehydrogenase: pdxA (LY254_08350).
* 2-Amino-3-oxo-4-phosphonooxybutyrate <=> 3-Amino-2-oxopropyl phosphate. 2-Amino-3-oxo-4-phosphonooxybutyrate <=> 3-Amino-2-oxopropyl phosphate + CO2 (R07406, EC 1.1.1.262). Catalysed by 4-hydroxythreonine-4-phosphate dehydrogenase: pdxA.
* 2-Dehydro-3-deoxy-6-phospho-D-gluconate <=> D-Glyceraldehyde 3-phosphate + Pyruvate (R05605, EC 4.1.2.14). Catalysed by 2-dehydro-3-deoxyphosphogluconate aldolase / (4S)-4-hydroxy-2-oxoglutarate aldolase: LY254_06785.
* Thiamin monophosphate <=> Thiamine. Thiamin monophosphate + H2O <=> Thiamine + Orthophosphate (R02135, EC 3.1.3.100). Catalysed by ribosome biogenesis GTPase / thiamine phosphate phosphatase: rsgA (LY254_08305).
* Orotate + 5-Phospho-alpha-D-ribose 1-diphosphate <=> Orotidine 5'-phosphate. Orotidine 5'-phosphate + Diphosphate <=> Orotate + 5-Phospho-alpha-D-ribose 1-diphosphate (R01870, EC 2.4.2.10). Catalysed by orotate phosphoribosyltransferase: pyrE (LY254_07155).
* Orotidine 5'-phosphate <=> UMP. Orotidine 5'-phosphate <=> UMP + CO2 (R00965, EC 4.1.1.23). Catalysed by orotidine-5'-phosphate decarboxylase: pyrF (LY254_11215).
* 5-Amino-6-(1-D-ribitylamino)uracil <=> 5-Amino-5-(4-hydroxybenzyl)-6-(D-ribitylimino)-5,6-dihydrouracil. 5-Amino-6-(1-D-ribitylamino)uracil + L-Tyrosine + S-Adenosyl-L-methionine <=> 5-Amino-5-(4-hydroxybenzyl)-6-(D-ribitylimino)-5,6-dihydrouracil + Iminoglycine + L-Methionine + 5'-Deoxyadenosine (R12161, EC 2.5.1.147). Catalysed by 5-amino-6-(D-ribitylamino)uracil---L-tyrosine 4-hydroxyphenyl transferase: cofH (LY254_02365).
* ADP-glucose <=> Amylose. ADP-glucose + Amylose <=> ADP + Amylose (R02421, EC 2.4.1.21). Catalysed by starch synthase: glgA (LY254_00845).
* Amylose <=> Starch (R02110, EC 2.4.1.18). Catalysed by 1,4-alpha-glucan branching enzyme: glgB (LY254_00655).
* L-Threonine <=> 2-Oxobutanoate. L-Threonine <=> 2-Oxobutanoate + Ammonia (R00996, EC 4.3.1.19). Catalysed by threonine dehydratase: ilvA (LY254_02300).
* 1-(2-Carboxyphenylamino)-1-deoxy-D-ribulose 5-phosphate <=> Indoleglycerol phosphate. 1-(2-Carboxyphenylamino)-1-deoxy-D-ribulose 5-phosphate <=> Indoleglycerol phosphate + CO2 + H2O (R03508, EC 4.1.1.48). Catalysed by indole-3-glycerol phosphate synthase: trpC (LY254_04970).
* Indoleglycerol phosphate <=> L-Tryptophan. L-Serine + Indoleglycerol phosphate <=> L-Tryptophan + D-Glyceraldehyde 3-phosphate + H2O (R02722, EC 4.2.1.20). Catalysed by tryptophan synthase alpha chain: trpA.
* L-Tyrosine <=> 3-(4-Hydroxyphenyl)pyruvate. L-Tyrosine + 2-Oxoglutarate <=> 3-(4-Hydroxyphenyl)pyruvate + L-Glutamate (R00734, EC 2.6.1.1). Catalysed by aspartate aminotransferase: LY254_02860.
* Dephospho-CoA <=> CoA. ATP + Dephospho-CoA <=> ADP + CoA (R00130, EC 2.7.1.24). Catalysed by dephospho-CoA kinase: coaE (LY254_09270).
* (8S)-3',8-Cyclo-7,8-dihydroguanosine 5'-triphosphate <=> Precursor Z. (8S)-3',8-Cyclo-7,8-dihydroguanosine 5'-triphosphate + H2O <=> Precursor Z + Diphosphate (R11372, EC 4.6.1.17). Catalysed by cyclic pyranopterin monophosphate synthase: moaC (LY254_08735).
* Molybdopterin <=> Adenylated molybdopterin. ATP + Molybdopterin <=> Diphosphate + Adenylated molybdopterin (R09726, EC 2.7.7.75). Catalysed by molybdopterin adenylyltransferase: moaB (LY254_08755).
* L-Serine <=> Pyruvate. L-Serine <=> Pyruvate + Ammonia (R00220, EC 4.3.1.19). Catalysed by threonine dehydratase: ilvA.
* 8-Amino-7-(carboxyamino)nonanoate <=> Dethiobiotin. 8-Amino-7-(carboxyamino)nonanoate + ATP <=> Dethiobiotin + ADP + Orthophosphate (R12934, EC 6.3.3.3). Catalysed by dethiobiotin synthetase: bioD.
* L-Histidine <=> Hercynine. L-Histidine + 3 S-Adenosyl-L-methionine + H+ <=> Hercynine + 3 S-Adenosyl-L-homocysteine (R01169, EC 2.1.1.44). Catalysed by L-histidine Nalpha-methyltransferase: egtD (LY254_08085).
* Decaprenol phosphate + UDP-N-acetyl-D-glucosamine <=> GlcNAc-pyrophosphoryldecaprenol. UDP-N-acetyl-D-glucosamine + Decaprenol phosphate <=> UMP + GlcNAc-pyrophosphoryldecaprenol (R12075, EC 2.7.8.35). Catalysed by UDP-GlcNAc:undecaprenyl-phosphate/decaprenyl-phosphate GlcNAc-1-phosphate transferase: LY254_07035.
* GDP-mannose <=> GDP-4-dehydro-6-deoxy-D-mannose. GDP-mannose <=> GDP-4-dehydro-6-deoxy-D-mannose + H2O (R00888, EC 4.2.1.47). Catalysed by GDPmannose 4,6-dehydratase: gmd (LY254_07480).
* S-Adenosyl-L-homocysteine <=> L-Homocysteine. S-Adenosyl-L-homocysteine + H2O <=> Adenosine + L-Homocysteine (R00192, EC 3.13.2.1). Catalysed by adenosylhomocysteinase: ahcY (LY254_08025).
* (R)-2-Methylmalate <=> 2-Methylmaleate. (R)-2-Methylmalate <=> 2-Methylmaleate + H2O (R03896, EC 4.2.1.35). Catalysed by 3-isopropylmalate/(R)-2-methylmalate dehydratase large subunit: leuC.
* 2-Methylmaleate <=> D-erythro-3-Methylmalate. 2-Methylmaleate + H2O <=> D-erythro-3-Methylmalate (R03898, EC 4.2.1.35). Catalysed by 3-isopropylmalate/(R)-2-methylmalate dehydratase large subunit: leuC.
* D-erythro-3-Methylmalate <=> 2-Oxobutanoate. 2-Oxobutanoate + CO2 + NADH + H+ <=> D-erythro-3-Methylmalate + NAD+ (R00994, EC 1.1.1.85). Catalysed by 3-isopropylmalate dehydrogenase: leuB.
* UDP-alpha-D-galactose <=> UDP-glucose. UDP-glucose <=> UDP-alpha-D-galactose (R00291, EC 5.1.3.2). Catalysed by UDP-glucose 4-epimerase: galE (LY254_07655).
* (S)-1-Pyrroline-5-carboxylate <=> L-Proline. L-Proline + NAD+ <=> (S)-1-Pyrroline-5-carboxylate + NADH + H+ (R01248, EC 1.5.1.2). Catalysed by pyrroline-5-carboxylate reductase: proC.
* 3-Phospho-D-glycerate <=> 3-Phosphonooxypyruvate. 3-Phospho-D-glycerate + NAD+ <=> 3-Phosphonooxypyruvate + NADH + H+ (R01513, EC 1.1.1.95). Catalysed by D-3-phosphoglycerate dehydrogenase / 2-oxoglutarate reductase: serA (LY254_11030).
* L-Arogenate <=> L-Phenylalanine. L-Arogenate <=> L-Phenylalanine + H2O + CO2 (R00691, EC 4.2.1.51). Catalysed by prephenate dehydratase: pheA.
* UDP-glucuronate <=> UDP-D-xylose. UDP-glucuronate <=> UDP-D-xylose + CO2 (R01384, EC 4.1.1.35). Catalysed by UDP-glucuronate decarboxylase: LY254_07470.
* gamma-L-Glutamyl-L-cysteine <=> Glutathione. ATP + gamma-L-Glutamyl-L-cysteine + Glycine <=> ADP + Orthophosphate + Glutathione (R00497, EC 6.3.2.3). Catalysed by glutathione synthase: gshB (LY254_09530).
* Starch <=> D-Glucose 1-phosphate. Starch + Orthophosphate <=> Amylose + D-Glucose 1-phosphate (R02111, EC 2.4.1.1). Catalysed by 4-alpha-glucanotransferase: malQ (LY254_04180).
* D-Glucose 1-phosphate <=> D-Glucose 6-phosphate (R08639, EC 5.4.2.2). Catalysed by phosphoglucomutase: LY254_05765.
* UDP-N-acetyl-alpha-D-glucosamine <=> UDP-N-acetyl-D-mannosamine (R00420, EC 5.1.3.14). Catalysed by UDP-N-acetylglucosamine 2-epimerase (non-hydrolysing): wecB (LY254_04570).
* Ubiquinone + NADH + H+ => Ubiquinol + NAD+. Ubiquinone + NADH + H+ + 4 H+ <=> Ubiquinol + NAD+ + 4 H+ (R11945, EC 7.1.1.2). Catalysed by NAD(P)H-quinone oxidoreductase subunit 1: nuoH (LY254_09700); NAD(P)H-quinone oxidoreductase subunit 2: LY254_04795; NAD(P)H-quinone oxidoreductase subunit 3: LY254_07275; NAD(P)H-quinone oxidoreductase subunit 4: LY254_00735; NAD(P)H-quinone oxidoreductase subunit 4L: nuoK (LY254_09715); NAD(P)H-quinone oxidoreductase subunit 5: LY254_09760; NAD(P)H-quinone oxidoreductase subunit 6: LY254_09710; NAD(P)H-quinone oxidoreductase subunit J: LY254_07265.
* D-Ribose 5-phosphate <=> 5-Phospho-alpha-D-ribose 1-diphosphate. ATP + D-Ribose 5-phosphate <=> AMP + 5-Phospho-alpha-D-ribose 1-diphosphate (R01049, EC 2.7.6.1). Catalysed by ribose-phosphate pyrophosphokinase: LY254_04200.
* Plastoquinone + H2O => Plastoquinol + Oxygen. 2 H2O + 2 Plastoquinone + 4 hn <=> Oxygen + 2 Plastoquinol (R09503, EC 1.10.3.9). Catalysed by photosystem II P680 reaction center D1 protein: psbA (LY254_00790), psbA (LY254_04645), psbA (LY254_06765), psbA (LY254_10495), psbA (LY254_11290); photosystem II P680 reaction center D2 protein: psbD (LY254_09955), psbD (LY254_11680).
* Reduced plastocyanin + Oxidized ferredoxin => Oxidized plastocyanin + Reduced ferredoxin. Reduced plastocyanin + Oxidized ferredoxin + hn <=> Oxidized plastocyanin + Reduced ferredoxin (R09542, EC 1.97.1.12). Catalysed by photosystem I P700 chlorophyll a apoprotein A1: psaA (LY254_06635); photosystem I P700 chlorophyll a apoprotein A2: psaB (LY254_06630); photosystem I iron-sulfur center: psaC (LY254_08155).
* 2-Oxoadipate <=> Glutaryl-CoA. 2-Oxoadipate + CoA + NAD+ <=> Glutaryl-CoA + CO2 + NADH + H+ (R01933, EC 1.2.1.-). Catalysed by dihydrolipoyl dehydrogenase: lpdA.
* Malonyl-[acyl-carrier protein] + Hexadecanoyl-[acp] <=> 3-Oxostearoyl-[acp]. Hexadecanoyl-[acp] + Malonyl-[acyl-carrier protein] <=> 3-Oxostearoyl-[acp] + Acyl-carrier protein + CO2 (R07762, EC 2.3.1.179). Catalysed by 3-oxoacyl-[acyl-carrier-protein] synthase II: fabF.
* 3-Oxostearoyl-[acp] <=> (3R)-3-Hydroxyoctadecanoyl-[acyl-carrier protein]. 3-Oxostearoyl-[acp] + NADPH + H+ <=> (3R)-3-Hydroxyoctadecanoyl-[acyl-carrier protein] + NADP+ (R07763, EC 1.1.1.100). Catalysed by 3-oxoacyl-[acyl-carrier protein] reductase: fabG.
* (3R)-3-Hydroxyoctadecanoyl-[acyl-carrier protein] <=> (2E)-Octadecenoyl-[acp]. (3R)-3-Hydroxyoctadecanoyl-[acyl-carrier protein] <=> (2E)-Octadecenoyl-[acp] + H2O (R07764, EC 2.3.1.-, 4.2.1.-). Catalysed by 3-hydroxyacyl-[acyl-carrier-protein] dehydratase: fabZ.
* (2E)-Octadecenoyl-[acp] <=> Octadecanoyl-[acyl-carrier protein]. (2E)-Octadecenoyl-[acp] + NADH + H+ <=> Octadecanoyl-[acyl-carrier protein] + NAD+ (R07765, EC 1.3.1.9). Catalysed by enoyl-[acyl-carrier protein] reductase I: fabI.
* L-Glutamate <=> L-Glutamine. L-Glutamine + H2O <=> L-Glutamate + Ammonia (R00256, EC 3.5.1.2, 6.3.5.5). Catalysed by carbamoyl-phosphate synthase large subunit: carB; carbamoyl-phosphate synthase small subunit: carA; phosphoribosylformylglycinamidine synthase subunit PurQ / glutaminase: purQ.
